Protein degradation in Homo sapiens
Subsystem of Generic genome-scale metabolic model of Homo sapiens (QuantitativeBiology/ai-hackathon-humangem), a genome-scale metabolic model of Homo sapiens. It holds 35 reactions and 18 genes.

- albumin + 608 ATP + 1216 H2O -> 608 ADP + 63 alanine + 27 arginine + 17 asparagine + 36 aspartate + 35 cysteine + 62 glutamate + 20 glutamine + 13 glycine + 619 H+ + 16 histidine + 9 isoleucine + 64 leucine + 60 lysine + 7 methionine + 35 phenylalanine + 608 Pi + 24 proline + 28 serine + 29 threonine + 2 tryptophan + 19 tyrosine + 43 valine in the cytosol. albumin (albumin), encoded by ALB.
- albumin + 608 ATP + 1216 H2O -> 608 ADP + 63 alanine + 27 arginine + 17 asparagine + 36 aspartate + 35 cysteine + 62 glutamate + 20 glutamine + 13 glycine + 619 H+ + 16 histidine + 9 isoleucine + 64 leucine + 60 lysine + 7 methionine + 35 phenylalanine + 608 Pi + 24 proline + 28 serine + 29 threonine + 2 tryptophan + 19 tyrosine + 43 valine in the lysosome. albumin phosphorylation, encoded by CTSA or CTSG or LGMN or CTSZ or CTSH or CTSC or CTSD or CTSL or CTSV or CTSK or CTSS or CTSB or TPP1 or CTSW or CTSF or CTSE or CTSO.
- antichymotrypsin + 422 ATP + 844 H2O -> 422 ADP + 34 alanine + 16 arginine + 19 asparagine + 25 aspartate + 3 cysteine + 29 glutamate + 17 glutamine + 16 glycine + 434 H+ + 9 histidine + 20 isoleucine + 59 leucine + 26 lysine + 14 methionine + 25 phenylalanine + 422 Pi + 16 proline + 30 serine + 29 threonine + 3 tryptophan + 9 tyrosine + 24 valine in the cytosol. antichymotrypsin phosphorylation, no gene assigned.
- antichymotrypsin + 422 ATP + 844 H2O -> 422 ADP + 34 alanine + 16 arginine + 19 asparagine + 25 aspartate + 3 cysteine + 29 glutamate + 17 glutamine + 16 glycine + 434 H+ + 9 histidine + 20 isoleucine + 59 leucine + 26 lysine + 14 methionine + 25 phenylalanine + 422 Pi + 16 proline + 30 serine + 29 threonine + 3 tryptophan + 9 tyrosine + 24 valine in the lysosome. antichymotrypsin phosphorylation, encoded by CTSA or CTSG or LGMN or CTSZ or CTSH or CTSC or CTSD or CTSL or CTSV or CTSK or CTSS or CTSB or TPP1 or CTSW or CTSF or CTSE or CTSO.
- antitrypsin + 417 ATP + 834 H2O -> 417 ADP + 26 alanine + 7 arginine + 19 asparagine + 24 aspartate + 3 cysteine + 32 glutamate + 18 glutamine + 24 glycine + 432 H+ + 13 histidine + 20 isoleucine + 51 leucine + 34 lysine + 10 methionine + 27 phenylalanine + 417 Pi + 19 proline + 25 serine + 30 threonine + 3 tryptophan + 6 tyrosine + 27 valine in the cytosol. antitrypsin phosphorylation, no gene assigned.
- antitrypsin + 417 ATP + 834 H2O -> 417 ADP + 26 alanine + 7 arginine + 19 asparagine + 24 aspartate + 3 cysteine + 32 glutamate + 18 glutamine + 24 glycine + 432 H+ + 13 histidine + 20 isoleucine + 51 leucine + 34 lysine + 10 methionine + 27 phenylalanine + 417 Pi + 19 proline + 25 serine + 30 threonine + 3 tryptophan + 6 tyrosine + 27 valine in the lysosome. antitrypsin phosphorylation, encoded by CTSA or CTSG or LGMN or CTSZ or CTSH or CTSC or CTSD or CTSL or CTSV or CTSK or CTSS or CTSB or TPP1 or CTSW or CTSF or CTSE or CTSO.
- apoB100 + 4560 ATP + 9120 H2O -> 4560 ADP + 275 alanine + 150 arginine + 247 asparagine + 233 aspartate + 25 cysteine + 298 glutamate + 230 glutamine + 207 glycine + 4584 H+ + 115 histidine + 285 isoleucine + 533 leucine + 357 lysine + 79 methionine + 224 phenylalanine + 4560 Pi + 171 proline + 392 serine + 300 threonine + 37 tryptophan + 151 tyrosine + 252 valine in the cytosol. apoB100 phosphorylation, no gene assigned.
- apoB100 + 4560 ATP + 9120 H2O -> 4560 ADP + 275 alanine + 150 arginine + 247 asparagine + 233 aspartate + 25 cysteine + 298 glutamate + 230 glutamine + 207 glycine + 4584 H+ + 115 histidine + 285 isoleucine + 533 leucine + 357 lysine + 79 methionine + 224 phenylalanine + 4560 Pi + 171 proline + 392 serine + 300 threonine + 37 tryptophan + 151 tyrosine + 252 valine in the lysosome. apoB100 phosphorylation, encoded by CTSA or CTSG or LGMN or CTSZ or CTSH or CTSC or CTSD or CTSL or CTSV or CTSK or CTSS or CTSB or TPP1 or CTSW or CTSF or CTSE or CTSO.
- apo-[ACP] + 123 ATP + 246 H2O -> 123 ADP + 11 alanine + 9 arginine + asparagine + 8 aspartate + 2 cysteine + 5 glutamate + 7 glutamine + 6 glycine + 123 H+ + histidine + 4 isoleucine + 20 leucine + 4 lysine + 5 methionine + 3 phenylalanine + 123 Pi + 9 proline + 8 serine + 6 threonine + 4 tyrosine + 11 valine in the cytosol. apo-[ACP] phosphorylation, no gene assigned.
- 86 ATP + 172 H2O + mitoApo-[ACP] -> 86 ADP + 3 alanine + arginine + asparagine + 13 aspartate + cysteine + 9 glutamate + 3 glutamine + 3 glycine + 100 H+ + histidine + 8 isoleucine + 10 leucine + 7 lysine + 5 methionine + 3 phenylalanine + 86 Pi + 5 proline + 3 serine + threonine + 4 tyrosine + 6 valine in the mitochondria. mitoApo-[ACP] phosphorylation, no gene assigned.
- apoC1 + 82 ATP + 164 H2O -> 82 ADP + 5 alanine + 4 arginine + asparagine + 4 aspartate + 8 glutamate + 3 glutamine + 3 glycine + 81 H+ + 4 isoleucine + 12 leucine + 9 lysine + 2 methionine + 4 phenylalanine + 82 Pi + 4 proline + 9 serine + 3 threonine + tryptophan + 7 valine in the cytosol. apoC1 phosphorylation, no gene assigned.
- apoC2 + 100 ATP + 200 H2O -> 100 ADP + 7 alanine + 2 arginine + asparagine + 4 aspartate + 8 glutamate + 8 glutamine + 5 glycine + 104 H+ + isoleucine + 15 leucine + 6 lysine + 3 methionine + 4 phenylalanine + 100 Pi + 5 proline + 9 serine + 10 threonine + tryptophan + 5 tyrosine + 7 valine in the cytosol. apoC2 phosphorylation, no gene assigned.
- apoC3 + 98 ATP + 196 H2O -> 98 ADP + 15 alanine + 4 arginine + 7 aspartate + 5 glutamate + 6 glutamine + 3 glycine + 100 H+ + histidine + 11 leucine + 6 lysine + 3 methionine + 4 phenylalanine + 98 Pi + 3 proline + 12 serine + 5 threonine + 3 tryptophan + 2 tyrosine + 9 valine in the cytosol. apoC3 phosphorylation, no gene assigned.
- 2673 ATP + fibrinogen + 5346 H2O -> 2673 ADP + 134 alanine + 134 arginine + 138 asparagine + 176 aspartate + 48 cysteine + 186 glutamate + 110 glutamine + 262 glycine + 2747 H+ + 62 histidine + 104 isoleucine + 166 leucine + 154 lysine + 48 methionine + 98 phenylalanine + 2673 Pi + 114 proline + 278 serine + 182 threonine + 60 tryptophan + 98 tyrosine + 122 valine in the cytosol. fibrinogen phosphorylation, no gene assigned.
- 2673 ATP + fibrinogen + 5346 H2O -> 2673 ADP + 134 alanine + 134 arginine + 138 asparagine + 176 aspartate + 48 cysteine + 186 glutamate + 110 glutamine + 262 glycine + 2747 H+ + 62 histidine + 104 isoleucine + 166 leucine + 154 lysine + 48 methionine + 98 phenylalanine + 2673 Pi + 114 proline + 278 serine + 182 threonine + 60 tryptophan + 98 tyrosine + 122 valine in the lysosome. fibrinogen phosphorylation, encoded by CTSA or CTSG or LGMN or CTSZ or CTSH or CTSC or CTSD or CTSL or CTSV or CTSK or CTSS or CTSB or TPP1 or CTSW or CTSF or CTSE or CTSO.
- 405 ATP + 810 H2O + haptoglobin -> 405 ADP + 30 alanine + 9 arginine + 21 asparagine + 25 aspartate + 12 cysteine + 25 glutamate + 17 glutamine + 31 glycine + 411 H+ + 13 histidine + 18 isoleucine + 31 leucine + 35 lysine + 5 methionine + 8 phenylalanine + 405 Pi + 21 proline + 18 serine + 22 threonine + 8 tryptophan + 21 tyrosine + 36 valine in the cytosol. haptoglobin phosphorylation, no gene assigned.
- 405 ATP + 810 H2O + haptoglobin -> 405 ADP + 30 alanine + 9 arginine + 21 asparagine + 25 aspartate + 12 cysteine + 25 glutamate + 17 glutamine + 31 glycine + 411 H+ + 13 histidine + 18 isoleucine + 31 leucine + 35 lysine + 5 methionine + 8 phenylalanine + 405 Pi + 21 proline + 18 serine + 22 threonine + 8 tryptophan + 21 tyrosine + 36 valine in the lysosome. haptoglobin phosphorylation, encoded by CTSA or CTSG or LGMN or CTSZ or CTSH or CTSC or CTSD or CTSL or CTSV or CTSK or CTSS or CTSB or TPP1 or CTSW or CTSF or CTSE or CTSO.
- 809 ATP + 1618 H2O + plasminogen -> 809 ADP + 37 alanine + 42 arginine + 40 asparagine + 36 aspartate + 48 cysteine + 56 glutamate + 31 glutamine + 62 glycine + 810 H+ + 24 histidine + 22 isoleucine + 48 leucine + 49 lysine + 11 methionine + 21 phenylalanine + 809 Pi + 69 proline + 56 serine + 61 threonine + 19 tryptophan + 30 tyrosine + 48 valine in the cytosol. plasminogen phosphorylation, no gene assigned.
- 809 ATP + 1618 H2O + plasminogen -> 809 ADP + 37 alanine + 42 arginine + 40 asparagine + 36 aspartate + 48 cysteine + 56 glutamate + 31 glutamine + 62 glycine + 810 H+ + 24 histidine + 22 isoleucine + 48 leucine + 49 lysine + 11 methionine + 21 phenylalanine + 809 Pi + 69 proline + 56 serine + 61 threonine + 19 tryptophan + 30 tyrosine + 48 valine in the lysosome. plasminogen phosphorylation, encoded by CTSA or CTSG or LGMN or CTSZ or CTSH or CTSC or CTSD or CTSL or CTSV or CTSK or CTSS or CTSB or TPP1 or CTSW or CTSF or CTSE or CTSO.
- 621 ATP + 1242 H2O + prothrombin -> 621 ADP + 42 alanine + 44 arginine + 25 asparagine + 35 aspartate + 26 cysteine + 51 glutamate + 26 glutamine + 49 glycine + 634 H+ + 13 histidine + 22 isoleucine + 51 leucine + 29 lysine + 9 methionine + 21 phenylalanine + 621 Pi + 33 proline + 38 serine + 36 threonine + 14 tryptophan + 21 tyrosine + 37 valine in the cytosol. prothrombin phosphorylation, no gene assigned.
- 621 ATP + 1242 H2O + prothrombin -> 621 ADP + 42 alanine + 44 arginine + 25 asparagine + 35 aspartate + 26 cysteine + 51 glutamate + 26 glutamine + 49 glycine + 634 H+ + 13 histidine + 22 isoleucine + 51 leucine + 29 lysine + 9 methionine + 21 phenylalanine + 621 Pi + 33 proline + 38 serine + 36 threonine + 14 tryptophan + 21 tyrosine + 37 valine in the lysosome. prothrombin phosphorylation, encoded by CTSA or CTSG or LGMN or CTSZ or CTSH or CTSC or CTSD or CTSL or CTSV or CTSK or CTSS or CTSB or TPP1 or CTSW or CTSF or CTSE or CTSO.
- MAM00186c + 697 ATP + 1394 H2O -> 697 ADP + 61 alanine + 27 arginine + 34 asparagine + 45 aspartate + 40 cysteine + 42 glutamate + 17 glutamine + 52 glycine + 699 H+ + 19 histidine + 15 isoleucine + 65 leucine + 58 lysine + 10 methionine + 28 phenylalanine + 697 Pi + 32 proline + 41 serine + 30 threonine + 8 tryptophan + 26 tyrosine + 48 valine in the cytosol. [apotransferin] phosphorylation, no gene assigned.
- MAM00186l + 697 ATP + 1394 H2O -> 697 ADP + 61 alanine + 27 arginine + 34 asparagine + 45 aspartate + 40 cysteine + 42 glutamate + 17 glutamine + 52 glycine + 699 H+ + 19 histidine + 15 isoleucine + 65 leucine + 58 lysine + 10 methionine + 28 phenylalanine + 697 Pi + 32 proline + 41 serine + 30 threonine + 8 tryptophan + 26 tyrosine + 48 valine in the lysosome. [apotransferin] phosphorylation, encoded by CTSA or CTSG or LGMN or CTSZ or CTSH or CTSC or CTSD or CTSL or CTSV or CTSK or CTSS or CTSB or TPP1 or CTSW or CTSF or CTSE or CTSO.
- apoE + 316 ATP + 632 H2O -> 316 ADP + 39 alanine + 34 arginine + asparagine + 11 aspartate + 2 cysteine + 40 glutamate + 32 glutamine + 18 glycine + 320 H+ + 2 histidine + 2 isoleucine + 41 leucine + 13 lysine + 8 methionine + 4 phenylalanine + 316 Pi + 8 proline + 14 serine + 12 threonine + 8 tryptophan + 4 tyrosine + 24 valine in the cytosol. apoE phosphorylation, no gene assigned.
- apoE + 316 ATP + 632 H2O -> 316 ADP + 39 alanine + 34 arginine + asparagine + 11 aspartate + 2 cysteine + 40 glutamate + 32 glutamine + 18 glycine + 320 H+ + 2 histidine + 2 isoleucine + 41 leucine + 13 lysine + 8 methionine + 4 phenylalanine + 316 Pi + 8 proline + 14 serine + 12 threonine + 8 tryptophan + 4 tyrosine + 24 valine in the lysosome. apoE phosphorylation, encoded by CTSA or CTSG or LGMN or CTSZ or CTSH or CTSC or CTSD or CTSL or CTSV or CTSK or CTSS or CTSB or TPP1 or CTSW or CTSF or CTSE or CTSO.
- apoA1 + 266 ATP + 532 H2O -> 266 ADP + 23 alanine + 17 arginine + 5 asparagine + 16 aspartate + 30 glutamate + 19 glutamine + 11 glycine + 273 H+ + 6 histidine + 41 leucine + 22 lysine + 4 methionine + 8 phenylalanine + 266 Pi + 10 proline + 16 serine + 12 threonine + 5 tryptophan + 7 tyrosine + 15 valine in the cytosol. apoA1 phosphorylation, no gene assigned.
- apoA1 + 266 ATP + 532 H2O -> 266 ADP + 23 alanine + 17 arginine + 5 asparagine + 16 aspartate + 30 glutamate + 19 glutamine + 11 glycine + 273 H+ + 6 histidine + 41 leucine + 22 lysine + 4 methionine + 8 phenylalanine + 266 Pi + 10 proline + 16 serine + 12 threonine + 5 tryptophan + 7 tyrosine + 15 valine in the lysosome. apoA1 phosphorylation, encoded by CTSA or CTSG or LGMN or CTSZ or CTSH or CTSC or CTSD or CTSL or CTSV or CTSK or CTSS or CTSB or TPP1 or CTSW or CTSF or CTSE or CTSO.
- 284 ATP + 568 H2O + STAR -> 284 ADP + 21 alanine + 20 arginine + 11 asparagine + 10 aspartate + 5 cysteine + 22 glutamate + 17 glutamine + 21 glycine + 277 H+ + 6 histidine + 10 isoleucine + 31 leucine + 19 lysine + 12 methionine + 6 phenylalanine + 284 Pi + 12 proline + 20 serine + 12 threonine + 5 tryptophan + 4 tyrosine + 21 valine in the lysosome. STAR phosphorylation, encoded by CTSA or CTSG or LGMN or CTSZ or CTSH or CTSC or CTSD or CTSL or CTSV or CTSK or CTSS or CTSB or TPP1 or CTSW or CTSF or CTSE or CTSO.
- 192 ATP + GM2A + 384 H2O -> 192 ADP + 10 alanine + 4 arginine + 3 asparagine + 9 aspartate + 8 cysteine + 11 glutamate + 4 glutamine + 13 glycine + 197 H+ + 3 histidine + 12 isoleucine + 28 leucine + 11 lysine + 4 methionine + 5 phenylalanine + 192 Pi + 19 proline + 20 serine + 10 threonine + 3 tryptophan + 4 tyrosine + 12 valine in the lysosome. GM2A phosphorylation, encoded by CTSA or CTSG or LGMN or CTSZ or CTSH or CTSC or CTSD or CTSL or CTSV or CTSK or CTSS or CTSB or TPP1 or CTSW or CTSF or CTSE or CTSO.
- apocytochrome-C + 324 ATP + 648 H2O -> 324 ADP + 38 alanine + 23 arginine + 5 asparagine + 14 aspartate + 6 cysteine + 15 glutamate + 7 glutamine + 28 glycine + 316 H+ + 10 histidine + 6 isoleucine + 37 leucine + 14 lysine + 14 methionine + 10 phenylalanine + 324 Pi + 26 proline + 25 serine + 10 threonine + 3 tryptophan + 14 tyrosine + 20 valine in the lysosome. apocytochrome-C phosphorylation, encoded by CTSA or CTSG or LGMN or CTSZ or CTSH or CTSC or CTSD or CTSL or CTSV or CTSK or CTSS or CTSB or TPP1 or CTSW or CTSF or CTSE or CTSO.
- 349 ATP + glycogenin + 698 H2O -> 349 ADP + 22 alanine + 12 arginine + 12 asparagine + 26 aspartate + 6 cysteine + 15 glutamate + 14 glutamine + 18 glycine + 360 H+ + 9 histidine + 12 isoleucine + 39 leucine + 18 lysine + 8 methionine + 20 phenylalanine + 349 Pi + 15 proline + 31 serine + 25 threonine + 7 tryptophan + 13 tyrosine + 28 valine in the cytosol. very-long-chain (3R)-3-hydroxyacyl-CoA dehydratase (glycogenin) (EC 4.2.1.134), no gene assigned. PMID 10395894, 10721716, 15489334, 8602861, 8661012.
- apoB48 + 4562 ATP + 9124 H2O -> 4562 ADP + 276 alanine + 150 arginine + 245 asparagine + 234 aspartate + 24 cysteine + 297 glutamate + 231 glutamine + 207 glycine + 4587 H+ + 114 histidine + 287 isoleucine + 536 leucine + 356 lysine + 79 methionine + 224 phenylalanine + 4562 Pi + 171 proline + 393 serine + 299 threonine + 37 tryptophan + 153 tyrosine + 250 valine in the lysosome. apoB48 phosphorylation, encoded by CTSA or CTSG or LGMN or CTSZ or CTSH or CTSC or CTSD or CTSL or CTSV or CTSK or CTSS or CTSB or TPP1 or CTSW or CTSF or CTSE or CTSO.
- 474 ATP + 948 H2O + LPL -> 474 ADP + 34 alanine + 22 arginine + 20 asparagine + 22 aspartate + 10 cysteine + 31 glutamate + 13 glutamine + 32 glycine + 470 H+ + 16 histidine + 25 isoleucine + 38 leucine + 35 lysine + 7 methionine + 21 phenylalanine + 474 Pi + 20 proline + 43 serine + 25 threonine + 9 tryptophan + 17 tyrosine + 35 valine in the lysosome. LPL phosphorylation, no gene assigned.
- 104 ATP + 208 H2O + thioredoxin -> 104 ADP + 8 alanine + 3 asparagine + 7 aspartate + 5 cysteine + 10 glutamate + 5 glutamine + 5 glycine + 109 H+ + histidine + 4 isoleucine + 6 leucine + 12 lysine + 3 methionine + 9 phenylalanine + 104 Pi + 3 proline + 7 serine + 4 threonine + tryptophan + tyrosine + 11 valine in the cytosol. thioredoxin phosphorylation, no gene assigned.
- 165 ATP + 330 H2O + mitothioredoxin -> 165 ADP + 11 alanine + 9 arginine + 4 asparagine + 12 aspartate + 3 cysteine + 6 glutamate + 10 glutamine + 10 glycine + 163 H+ + 3 histidine + 9 isoleucine + 15 leucine + 11 lysine + 4 methionine + 6 phenylalanine + 165 Pi + 12 proline + 8 serine + 12 threonine + 2 tryptophan + 2 tyrosine + 17 valine in the cytosol. mitothioredoxin phosphorylation, no gene assigned.